One subsystem of 1017.4 (emmamglass/PATHGENN), a genome-scale metabolic model of Capnocytophaga gingivalis: 72 reactions and 63 genes.
The model file names no subsystems; reactions are grouped by the subsystem or pathway that their identifiers have in BiGG, VMH, KEGG or MetaCyc, so a group may be only a fragment of its pathway.
Gene identifiers with a prefix, such as ttm:Tthe_1587, appear to be sequence matches in KEGG and can belong to other species.

1. Sulfate Adenylyltransferase, EC 2.7.7.4
   APS + PPi → Sulfate + ATP  (cytosol)
   Genes: ttm:Tthe_1587 or brc:BCCGELA001_32535 or fer:FNB15_04195 or brk:CWS35_01960 or azc:AZC_0928 or cgh:CGC50_08605 or tsa:AciPR4_3639 or cgh:CGC50_09625

2. Adenylylsulfate Kinase, EC 2.7.1.25
   ATP + APS ⇌ 3-phosphoadenylylsulfate + ADP + H+  (cytosol)
   Genes: brc:BCCGELA001_32535 or fer:FNB15_04195 or brk:CWS35_01960 or azc:AZC_0928

3. 3.6.4.9-RXN, EC 3.6.1.15, 3.6.1.3, 3.6.1.5
   H2O + ATP → ADP + Phosphate + H+  (cytosol)
   Genes: mthr:MSTHT_0960 or llu:AKJ09_07584 or cgh:CGC50_11325 or cspu:CGC55_05215 or cbb:CLD_3264 or cgh:CGC50_06845

4. XTP pyrophosphohydrolase, EC 3.6.1.-, 3.6.1.19, 3.6.1.66
   XTP + H2O → XMP + PPi + 2 H+  (cytosol)
   Genes: cgh:CGC50_01985 or ten:LPB136_02920

5. IMP dehydrogenase, EC 1.1.1.205
   H2O + NAD + IMP ⇌ NADH + H+ + XMP  (cytosol)
   Genes: mth:MTH_142 or bkw:BkAM31D_00065 or cgh:CGC50_01040

6. Xanthosine 5'-Phosphate Phosphohydrolase, EC 3.1.3.5
   H2O + XMP → Xanthosine + Phosphate  (cytosol)
   Genes: cgh:CGC50_11245 or ibu:IB211_02953c or mdv:C5Q96_06450 or cgh:CGC50_03695 or ori:Q785_02475

7. Gmp Synthetase, EC 6.3.4.1, 6.3.5.2
   ATP + NH3 + XMP → PPi + AMP + 3 H+ + GMP  (cytosol)
   Genes: cgh:CGC50_10590

8. 5'-AMP nucleotidase, EC 3.1.3.5
   H2O + GMP ⇌ Guanosine + Phosphate  (cytosol)
   Genes: cgh:CGC50_11245 or ibu:IB211_02953c or mdv:C5Q96_06450 or cgh:CGC50_03695 or ori:Q785_02475

9. Guanylate Kinase, EC 2.7.4.8
   ATP + H+ + GMP ⇌ ADP + GDP  (cytosol)
   Genes: cgh:CGC50_12785

10. GMP synthase, EC 6.3.5.2
   H2O + ATP + L-Glutamine + XMP → PPi + AMP + L-Glutamate + 3 H+ + GMP  (cytosol)
   Genes: cgh:CGC50_10590

11. GTP diphosphohydrolase (diphosphate-forming), EC 3.6.1.19, 3.6.1.8
   GTP + H2O → PPi + 2 H+ + GMP  (cytosol)
   Genes: cgh:CGC50_01985 or ten:LPB136_02920

12. 5-carboxyamino-1-(5-phospho-D-ribosyl)imidazole carboxymutase, EC 5.4.99.18
   5'-Phosphoribosyl-4-carboxy-5-aminoimidazole → H+ + 5-phosphoribosyl-5-carboxyaminoimidazole  (cytosol)
   Genes: cgh:CGC50_02615

13. 5'-Nucleotidase, EC 3.1.3.5
   H2O + AMP → Adenosine + Phosphate  (cytosol)
   Genes: cgh:CGC50_11245 or ibu:IB211_02953c or mdv:C5Q96_06450 or cgh:CGC50_03695 or ori:Q785_02475

14. ADENOSINE-KINASE-RXN, EC 2.7.1.20, 2.7.1.74
   ATP + Adenosine → ADP + AMP + H+  (cytosol)
   Genes: cgh:CGC50_02050

15. Purine Nucleoside Phosphorylase, EC 2.4.2.1
   Phosphate + Adenosine ⇌ Adenine + Ribose 1-phosphate  (cytosol)
   Genes: cgh:CGC50_07040

16. ADENPRIBOSYLTRAN-RXN, EC 2.4.2.7, 2.4.2.8
   PRPP + Adenine → AMP + PPi + H+  (cytosol)
   Genes: cgh:CGC50_13025

17. Adenine aminohydrolase, EC 3.5.4.2
   H2O + H+ + Adenine ⇌ HYXN + NH3  (cytosol)
   Genes: acin:CBP34_04590

18. Inosine:Phosphate Alpha-D-Ribosyltransferase, EC 2.4.2.1, 2.4.2.15
   HYXN + Ribose 1-phosphate → Phosphate + Inosine  (cytosol)
   Genes: cgh:CGC50_07040

19. 5'-AMP nucleotidase, EC 3.1.3.5, 3.1.3.99
   H2O + IMP ⇌ Inosine + Phosphate  (cytosol)
   Genes: cgh:CGC50_11245 or ibu:IB211_02953c or mdv:C5Q96_06450 or cgh:CGC50_03695 or ori:Q785_02475

20. Deoxyinosine:orthophosphate ribosyltransferase, EC 2.4.2.1, 2.4.2.4
   HYXN + deoxyribose-1-phosphate → Deoxyinosine + Phosphate  (cytosol)
   Genes: cgh:CGC50_07040

21. Amp Phosphoribohydrolase, EC 3.2.2.4
   H2O + AMP ⇌ alpha-D-Ribose 5-phosphate + Adenine  (cytosol)
   Genes: ysi:BF17_01545

22. Deoxyadenosine:orthophosphate ribosyltransferase, EC 2.4.2.1
   Adenine + deoxyribose-1-phosphate → Phosphate + Deoxyadenosine  (cytosol)
   Genes: cgh:CGC50_07040

23. ATP:deoxyadenosine 5'-phosphotransferase, EC 2.7.1.76
   ATP + Deoxyadenosine ⇌ ADP + H+ + dAMP  (cytosol)
   Genes: cgh:CGC50_02050

24. 2'-Deoxyadenosine 5'-monophosphate phosphohydrolase, EC 3.1.3.5
   dAMP + H2O → Deoxyadenosine + Phosphate  (cytosol)
   Genes: cgh:CGC50_11245 or ibu:IB211_02953c or mdv:C5Q96_06450 or cgh:CGC50_03695 or ori:Q785_02475

25. Atp:Damp Phosphotransferase, EC 2.7.4.11, 2.7.4.3
   ATP + H+ + dAMP ⇌ ADP + dADP  (cytosol)
   Genes: cgh:CGC50_01255

26. Dadp Phosphotransferase, EC 2.7.4.6
   dADP + ATP ⇌ dATP + ADP  (cytosol)
   Genes: cgh:CGC50_10675

27. dATP:pyruvate 2-O-phosphotransferase, EC 2.7.1.40
   Phosphoenolpyruvate + H+ + dADP ⇌ Pyruvate + dATP  (cytosol)
   Genes: cgh:CGC50_12615

28. GTP:pyruvate 2-O-phosphotransferase, EC 2.7.1.40
   GDP + Phosphoenolpyruvate + H+ ⇌ Pyruvate + GTP  (cytosol)
   Genes: cgh:CGC50_12615

29. dATP:pyruvate O2-phosphotransferase, EC 2.7.1.40
   Phosphoenolpyruvate + H+ + dGDP ⇌ Pyruvate + dGTP  (cytosol)
   Genes: cgh:CGC50_12615

30. 2'-Deoxyguanosine 5'-triphosphate diphosphohydrolase, EC 3.6.1.-, 3.6.1.19
   dGTP + H2O → dGMP + PPi + 2 H+  (cytosol)
   Genes: cgh:CGC50_01985 or ten:LPB136_02920

31. 2'-Deoxyguanosine 5'-monophosphate phosphohydrolase, EC 3.1.3.5
   H2O + dGMP → Deoxyguanosine + Phosphate  (cytosol)
   Genes: cgh:CGC50_11245 or ibu:IB211_02953c or mdv:C5Q96_06450 or cgh:CGC50_03695 or ori:Q785_02475

32. dGTP triphosphohydrolase, EC 3.1.5.1
   H2O + dGTP ⇌ Triphosphate + Deoxyguanosine + H+  (cytosol)
   Genes: cgh:CGC50_12990

33. ATP:deoxyguanosine 5'-phosphotransferase, EC 2.7.1.113
   ATP + Deoxyguanosine ⇌ ADP + H+ + dGMP  (cytosol)
   Genes: cgh:CGC50_10060

34. Dgmp Phosphotransferase, EC 2.7.4.12, 2.7.4.8
   ATP + H+ + dGMP ⇌ ADP + dGDP  (cytosol)
   Genes: cgh:CGC50_12785

35. Dgdp Phosphotransferase, EC 2.7.4.6
   dGDP + ATP ⇌ ADP + dGTP  (cytosol)
   Genes: cgh:CGC50_10675

36. 2'-Deoxyguanosine 5'-diphosphate:oxidized-thioredoxin, EC 1.17.4.1
   GDP + trdrd ⇌ H2O + dGDP + trdox  (cytosol)
   Genes: cgh:CGC50_04655 or cgh:CGC50_01500

37. 2'-Deoxyadenosine 5'-diphosphate:oxidized-thioredoxin, EC 1.17.4.1
   ADP + trdrd ⇌ H2O + dADP + trdox  (cytosol)
   Genes: cgh:CGC50_04655 or cgh:CGC50_01500

38. Xanthosine:Orthophosphate Ribosyltransferase, EC 2.4.2.-, 2.4.2.1
   XAN + Ribose 1-phosphate → Phosphate + Xanthosine  (cytosol)
   Genes: cgh:CGC50_07040

39. Purine Nucleoside Phosphorylase, EC 2.4.2.1, 2.4.2.15
   Guanine + Ribose 1-phosphate → Phosphate + Guanosine  (cytosol)
   Genes: cgh:CGC50_07040

40. ATP:IDP phosphotransferase, EC 2.7.4.6
   IDP + ATP ⇌ ADP + ITP  (cytosol)
   Genes: cgh:CGC50_10675

41. Inosine 5'-triphosphate pyrophosphohydrolase, EC 3.6.1.-, 3.6.1.19, 3.6.1.8
   ITP + H2O → IMP + PPi + 2 H+  (cytosol)
   Genes: cgh:CGC50_01985 or ten:LPB136_02920

42. ADENYLOSUCCINATE-SYNTHASE-RXN, EC 6.3.4.4
   GTP + L-Aspartate + IMP → Phosphate + GDP + 2 H+ + Adenylosuccinate  (cytosol)
   Genes: cgh:CGC50_03805

43. 6-N-(1,2-dicarboxyethyl)AMP AMP-lyase, EC 4.3.2.2
   Adenylosuccinate ⇌ AMP + Fumarate  (cytosol)
   Genes: cgh:CGC50_07910

44. 6-N-(1,2-Dicarboxyethyl)Amp Amp-Lyase, EC 4.3.2.2
   SAICAR ⇌ Fumarate + AICAR  (cytosol)
   Genes: cgh:CGC50_07910

45. 10-Formyltetrahydrofolate:5'-phosphoribosyl-5-amino-4-, EC 2.1.2.3
   10-Formyltetrahydrofolate + AICAR ⇌ FAICAR + Tetrahydrofolate  (cytosol)
   Genes: cgh:CGC50_13400

46. Phosphoribosylglycinamide Formyltransferase, EC 2.1.2.2
   10-Formyltetrahydrofolate + GAR ⇌ H+ + Tetrahydrofolate + N-Formyl-GAR  (cytosol)
   Genes: cgh:CGC50_10000

47. Phosphoribosylformylglycinamidine Synthase, EC 6.3.5.3
   H2O + ATP + L-Glutamine + N-Formyl-GAR → 5'-Phosphoribosylformylglycinamidine + ADP + Phosphate + L-Glutamate + H+  (cytosol)
   Genes: cgh:CGC50_03155

48. Phosphoribosylformylglycinamidine Cyclo-Ligase, EC 6.3.3.1
   ATP + 5'-Phosphoribosylformylglycinamidine ⇌ ADP + Phosphate + H+ + AIR  (cytosol)
   Genes: cgh:CGC50_03200

49. 5-Amino-1-(5-Phospho-D-Ribosyl)Imidazole:Carbon-Dioxide Ligase (Adp-Forming), EC 6.3.4.18
   H2CO3 + AIR + ATP → 5-phosphoribosyl-5-carboxyaminoimidazole + ADP + Phosphate + 2 H+  (cytosol)
   Genes: cgh:CGC50_08915

50. IMP 1,2-hydrolase (decyclizing), EC 2.1.2.3, 3.5.4.10
   FAICAR → H2O + IMP  (cytosol)
   Genes: cgh:CGC50_13400

51. ATP:ADP phosphatransferase
   →
   Genes: cgh:CGC50_10675 Closed in the default model.

52. Gdp Phosphotransferase, EC 2.7.4.6
   ATP + GDP ⇌ ADP + GTP  (cytosol)
   Genes: cgh:CGC50_10675

53. Atp:Didp Phosphotransferase, EC 2.7.4.6
   dIDP + ATP ⇌ dITP + ADP  (cytosol)
   Genes: cgh:CGC50_10675

54. 2'-Deoxyinosine-5'-triphosphate pyrophosphohydrolase, EC 3.6.1.-, 3.6.1.19
   dITP + H2O → dIMP + PPi + 2 H+  (cytosol)
   Genes: cgh:CGC50_01985 or ten:LPB136_02920

55. Adenylate Cyclase, Nucleus, EC 4.6.1.1
   ATP → cAMP + PPi + H+  (cytosol)
   Genes: arp:NIES39_E02730 or emx:FKV68_21460 or sulr:B649_05835 or aba:Acid345_2395 or fse:DI487_06245

56. Adenosine 3',5'-Phosphate 5'-Nucleotidohydrolase, Nucleus, EC 3.1.4.17, 3.1.4.53
   H2O + cAMP → AMP + H+  (cytosol)
   Genes: ccoh:SAMEA4530647_0482

57. Guanylate Cyclase, Nucleus, EC 4.6.1.1, 4.6.1.2
   GTP → cGMP + PPi + H+  (cytosol)
   Genes: arp:NIES39_E02730 or emx:FKV68_21460 or sulr:B649_05835 or aba:Acid345_2395 or fse:DI487_06245

58. Phosphoribosylaminoimidazole-Succinocarboxamide Synthetase, EC 6.3.2.6
   ATP + L-Aspartate + 5'-Phosphoribosyl-4-carboxy-5-aminoimidazole → ADP + Phosphate + 2 H+ + SAICAR  (cytosol)
   Genes: cgh:CGC50_03645

59. Gtp Diphosphokinase, EC 2.7.6.5
   ATP + GTP ⇌ AMP + 2 H+ + Guanosine 5'-triphosphate,3'-diphosphate  (cytosol)
   Genes: cgh:CGC50_13405

60. Guanosine-5'-Triphosphate,3'-Diphosphate Pyrophosphatase, EC 3.6.1.11, 3.6.1.40
   Guanosine 5'-triphosphate,3'-diphosphate + H2O → Guanosine 3',5'-bis(diphosphate) + Phosphate + H+  (cytosol)
   Genes: thet:F1847_00030 or cgh:CGC50_05340 or top:TOPB45_0837

61. Guanosine-3',5'-bis(diphosphate) 3'-pyrophosphohydrolase, EC 3.1.7.2
   H2O + Guanosine 3',5'-bis(diphosphate) → PPi + GDP  (cytosol)
   Genes: cgh:CGC50_13405

62. Adenylokinase, EC 2.7.4.3
   ATP + AMP + H+ ⇌ 2 ADP  (cytosol)
   Genes: cgh:CGC50_01255

63. APS:ATP adenylyltransferase, EC 2.7.7.53
   ATP + APS → Sulfate + H+ + AppppA  (cytosol)
   Genes: ocn:CUC15_19120

64. P1,P4-Bis(5'-Adenosyl)-Tetraphosphate Adenylohydrolase, EC 3.6.1.17, 3.6.1.61
   AppppA + H2O ⇌ ATP + AMP + H+  (cytosol)
   Genes: mrb:Mrub_1608

65. Bis(5'-Nucleosyl)-Tetraphosphatase (Symmetrical), EC 3.6.1.41
   H2O + AppppA ⇌ 2 ADP  (cytosol)
   Genes: bli:BL05112 or frt:F7308_1779

66. ADP:ATP adenylyltransferase, EC 2.7.7.53
   ATP + ADP → Phosphate + H+ + AppppA  (cytosol)
   Genes: ocn:CUC15_19120

67. Deoxyguanosine:orthophosphate ribosyltransferase, EC 2.4.2.1, 2.4.2.4
   Guanine + deoxyribose-1-phosphate → Phosphate + Deoxyguanosine  (cytosol)
   Genes: cgh:CGC50_07040

68. Amp:Diphosphate Phospho-D-Ribosyltransferase, EC 2.4.2.7, 2.4.2.8
   PPi + AMP + H+ → PRPP + Adenine  (cytosol)

69. Diphosphate 5-Phospho-Alpha-D-Ribosyltransferase, EC 2.4.2.22, 2.4.2.7, 2.4.2.8
   Guanine + PRPP → GMP + PPi + H+  (cytosol)
   Genes: cgh:CGC50_13025

70. 1-(5'-Phosphoribosyl)-5-Amino-4-Imidazolecarboxamide:Pyrophosphate Phosphoribosyltransferase, EC 2.4.2.7
   5-Amino-4-imidazolecarboxyamide + PRPP → AICAR + PPi + H+  (cytosol)
   Genes: cgh:CGC50_13025

71. Glutamine Ribosylpyrophosphate 5-Phosphate Amidotransferase, EC 2.4.2.14
   H2O + L-Glutamine + PRPP → 5-Phosphoribosylamine + PPi + L-Glutamate + H+  (cytosol)
   Genes: cgh:CGC50_00485

72. Phosphoribosylglycinamide Synthetase, EC 6.3.4.13
   ATP + Glycine + 5-Phosphoribosylamine → GAR + ADP + Phosphate + H+  (cytosol)
   Genes: cgh:CGC50_03650

Subsystem: Purine metabolism